Aromatic Compounds Degradation, Phenylacetyl CoA Catabolom in an organism or community that the file does not name
Subsystem of 793_or_mb1_mdr_rdr_dp_mb2_lib_bz_fix (JorgeAEP/JorgeEspejel_MasterThesis), a genome-scale metabolic model of an organism or community that the file does not name. It holds 4 reactions and 5 genes.
The model file names no subsystems; reactions are grouped by the subsystem or pathway that their identifiers have in BiGG, VMH, KEGG or MetaCyc, so a group may be only a fragment of its pathway.

- 2 Ferricytochrome c C42H52FeN8O6S2 [cytosol] + Reduced pyrroloquinoline-quinone [periplasm] => 2 Ferrocytochrome c C42H53FeN8O6S2 [cytosol] + Pyrroloquinoline-quinone [periplasm] + 2 H+ [periplasm]. Cytochrome c reductase  pqq dependent, encoded by COIDJP_01874.
- Glycol + Pyrroloquinoline-quinone => Glycolaldehyde + Reduced pyrroloquinoline-quinone in the periplasm. Glycol dehydrogenase  forward rxn  ethanol   acetaldehyde, encoded by COIDJP_01878.
- H2O + Phenethylamine + Pyrroloquinoline-quinone => Ammonium + Phenylacetaldehyde + Reduced pyrroloquinoline-quinone in the periplasm. Phenethylamine pqq  oxidoreductase  deaminating, encoded by COIDJP_03473 and COIDJP_03474 and COIDJP_03475.
- Phenylethyl alcohol + Pyrroloquinoline-quinone => Phenylacetaldehyde + Reduced pyrroloquinoline-quinone in the periplasm. PhenylethylalcoholPQQ oxidoreductase, encoded by COIDJP_01878.